Sulfur metabolism in Parabacteroides merdae
Subsystem of 46503.2312 (emmamglass/PATHGENN), a genome-scale metabolic model of Parabacteroides merdae. It holds 6 reactions and 7 genes.
The model file names no subsystems; reactions are grouped by the subsystem or pathway that their identifiers have in BiGG, VMH, KEGG or MetaCyc, so a group may be only a fragment of its pathway.
The model names genes by KEGG entries, such as pam:PANA_1376. These are probably homologs, not this organism's own genes.

1. alkanesulfonate, reduced-FMN:oxygen oxidoreductase (rxn07204_c), EC 1.14.14.5
   Alkanesulfonate + O2 + FMNH2 <-> Sulfite + RCHO + H2O + FMN  (cytosol)
   Genes: pam:PANA_1376

2. Phosphoadenylyl-Sulfate Reductase (Thioredoxin) (rxn33736_c), EC 1.8.4.8
   3-phosphoadenylylsulfate + trdrd <-> Adenosine 3-5-bisphosphate + H+ + Sulfite + trdox  (cytosol)
   Genes: mbar:MSBR2_0612

3. thiosulfate:cyanide sulfurtranserase (rxn01416_c), EC 2.8.1.1
   HCN + H2S2O3 <-> Thiocyanate + H+ + Sulfite  (cytosol)
   Genes: lep:Lepto7376_1901

4. hydrogen-sulfide:flavocytochrome c oxidoreductase (rxn16341_c), EC 1.8.2.3
   2 Cytochrome c3+ + H2S <-> S + 2 Cytochrome c2+ + H+  (cytosol)
   Genes: thu:AC731_000095

5. 3'-Phospho-5'-Adenylyl Sulfate 3'-Phosphohydrolase (rxn33222_c), EC 3.1.3.7
   H2O + 3-phosphoadenylylsulfate -> Phosphate + APS  (cytosol)
   Genes: parc:CI960_07880 or parc:CI960_06165

6. Methanesulfonate,Nadh:Oxygen Oxidoreductase (rxn16355_c), EC 1.14.13.111
   methanesulfonate + NADH + O2 + H+ -> Formaldehyde + H2O + NAD + Sulfite  (cytosol)
   Genes: mbs:MRBBS_1308

Genes: pam:PANA_1376, thu:AC731_000095, parc:CI960_07880, parc:CI960_06165, mbs:MRBBS_1308, mbar:MSBR2_0612, lep:Lepto7376_1901